Biosynthesis of secondary metabolites - Petaurus breviceps papuanus (sugar glider) (part 1 of 2)
KEGG pathway pbrv01110
Organism: Petaurus breviceps papuanus (sugar glider) (Eukaryotes > Animals > Mammals > other Metatheria)
Projected from a reference pathway through KEGG orthologs, so not all of it need apply to this organism.
Class: Pathway map

## C5 isoprenoid biosynthesis, mevalonate pathway (module M00095, complete in this genome)
1. Acetyl-CoA <=> Acetoacetyl-CoA. 2 Acetyl-CoA <=> CoA + Acetoacetyl-CoA (R00238, EC 2.3.1.16, 2.3.1.9). Catalysed by acetyl-CoA C-acetyltransferase: ACAT2 (138147789), ACAT1 (138155319); acetyl-CoA acyltransferase 2: ACAA2 (138174150); acetyl-CoA acyltransferase: HADHB (138149110); acetyl-CoA acyltransferase 1: ACAA1 (138158272).
2. Acetoacetyl-CoA + Acetyl-CoA <=> (S)-3-Hydroxy-3-methylglutaryl-CoA. (S)-3-Hydroxy-3-methylglutaryl-CoA + CoA <=> Acetyl-CoA + H2O + Acetoacetyl-CoA (R01978, EC 2.3.3.10). Catalysed by hydroxymethylglutaryl-CoA synthase: HMGCS2 (138162783), HMGCS1 (138166860).
3. (S)-3-Hydroxy-3-methylglutaryl-CoA <=> (R)-Mevalonate. (R)-Mevalonate + CoA + 2 NADP+ <=> (S)-3-Hydroxy-3-methylglutaryl-CoA + 2 NADPH + 2 H+ (R02082, EC 1.1.1.34). Catalysed by hydroxymethylglutaryl-CoA reductase (NADPH): HMGCR (138167409).
4. (R)-Mevalonate <=> (R)-5-Phosphomevalonate. ATP + (R)-Mevalonate <=> ADP + (R)-5-Phosphomevalonate (R02245, EC 2.7.1.36). Catalysed by mevalonate kinase: MVK (138156348).
5. (R)-5-Phosphomevalonate <=> (R)-5-Diphosphomevalonate. ATP + (R)-5-Phosphomevalonate <=> ADP + (R)-5-Diphosphomevalonate (R03245, EC 2.7.4.2). Catalysed by phosphomevalonate kinase: PMVK (138153679).
6. (R)-5-Diphosphomevalonate <=> Isopentenyl diphosphate. ATP + (R)-5-Diphosphomevalonate <=> ADP + Orthophosphate + Isopentenyl diphosphate + CO2 (R01121, EC 4.1.1.33). Catalysed by diphosphomevalonate decarboxylase: MVD (138159321).
7. Isopentenyl diphosphate <=> Dimethylallyl diphosphate (R01123, EC 5.3.3.2). Catalysed by isopentenyl-diphosphate Delta-isomerase: 138159805.

## Heme biosynthesis, animals and fungi, glycine => heme (module M00868, complete in this genome)
1. Glycine <=> 5-Aminolevulinate. Succinyl-CoA + Glycine <=> 5-Aminolevulinate + CoA + CO2 (R00830, EC 2.3.1.37). Catalysed by 5-aminolevulinate synthase: ALAS2 (138143906), ALAS1 (138167022).
2. 5-Aminolevulinate <=> Porphobilinogen. 2 5-Aminolevulinate <=> Porphobilinogen + 2 H2O (R00036, EC 4.2.1.24). Catalysed by porphobilinogen synthase: ALAD (138147209).
3. Porphobilinogen <=> Hydroxymethylbilane. 4 Porphobilinogen + H2O <=> Hydroxymethylbilane + 4 Ammonia (R00084, EC 2.5.1.61). Catalysed by hydroxymethylbilane synthase: HMBS (138145042).
4. Hydroxymethylbilane <=> Uroporphyrinogen III. Hydroxymethylbilane <=> Uroporphyrinogen III + H2O (R03165, EC 4.2.1.75). Catalysed by uroporphyrinogen-III synthase: UROS (138172132).
5. Uroporphyrinogen III <=> Coproporphyrinogen III. Uroporphyrinogen III <=> Coproporphyrinogen III + 4 CO2 (R03197, EC 4.1.1.37). Catalysed by uroporphyrinogen decarboxylase: 138165040.
6. Coproporphyrinogen III <=> Protoporphyrinogen IX. Coproporphyrinogen III + Oxygen <=> Protoporphyrinogen IX + 2 CO2 + 2 H2O (R03220, EC 1.3.3.3). Catalysed by coproporphyrinogen III oxidase: CPOX (138171261).
7. Protoporphyrinogen IX <=> Protoporphyrin. Protoporphyrinogen IX + 3 Oxygen <=> Protoporphyrin + 3 Hydrogen peroxide (R03222, EC 1.3.3.4). Catalysed by protoporphyrinogen/coproporphyrinogen III oxidase: PPOX (138147856).
8. Protoporphyrin <=> Heme. Reaction R00310. No gene is listed for this step.

## C10-C20 isoprenoid biosynthesis, non-plant eukaryotes (module M00367, complete in this genome)
1. Dimethylallyl diphosphate + Isopentenyl diphosphate <=> Geranyl diphosphate. Dimethylallyl diphosphate + Isopentenyl diphosphate <=> Diphosphate + Geranyl diphosphate (R01658, EC 2.5.1.1). Catalysed by farnesyl diphosphate synthase: FDPS (138153641); geranylgeranyl diphosphate synthase, type III: GGPS1 (138143606).
2. Geranyl diphosphate + Isopentenyl diphosphate <=> trans,trans-Farnesyl diphosphate. Geranyl diphosphate + Isopentenyl diphosphate <=> Diphosphate + trans,trans-Farnesyl diphosphate (R02003, EC 2.5.1.10). Catalysed by farnesyl diphosphate synthase: FDPS; geranylgeranyl diphosphate synthase, type III: GGPS1.
3. trans,trans-Farnesyl diphosphate + Isopentenyl diphosphate <=> Geranylgeranyl diphosphate. trans,trans-Farnesyl diphosphate + Isopentenyl diphosphate <=> Diphosphate + Geranylgeranyl diphosphate (R02061, EC 2.5.1.29). Catalysed by geranylgeranyl diphosphate synthase, type III: GGPS1.

## Ergocalciferol biosynthesis, FPP => ergosterol/ergocalciferol (module M00102, partly present)
1. trans,trans-Farnesyl diphosphate <=> Presqualene diphosphate. 2 trans,trans-Farnesyl diphosphate <=> Diphosphate + Presqualene diphosphate (R00702, EC 2.5.1.21). Catalysed by farnesyl-diphosphate farnesyltransferase: FDFT1 (138156155).
2. Presqualene diphosphate <=> Squalene. Presqualene diphosphate + NADPH + H+ <=> Diphosphate + Squalene + NADP+ (R02872, EC 2.5.1.21). Catalysed by farnesyl-diphosphate farnesyltransferase: FDFT1.
3. Squalene <=> (S)-2,3-Epoxysqualene. Squalene + Oxygen + [Reduced NADPH---hemoprotein reductase] <=> (S)-2,3-Epoxysqualene + [Oxidized NADPH---hemoprotein reductase] + H2O (R02874, EC 1.14.14.17). Catalysed by squalene monooxygenase: SQLE (138155721).
4. (S)-2,3-Epoxysqualene <=> Lanosterol (R03199, EC 5.4.99.7). Catalysed by lanosterol synthase: LSS (138168132).
5. Lanosterol <=> 4,4-Dimethyl-5alpha-cholesta-8,14,24-trien-3beta-ol. Lanosterol + 3 [Reduced NADPH---hemoprotein reductase] + 3 Oxygen <=> 4,4-Dimethyl-5alpha-cholesta-8,14,24-trien-3beta-ol + Formate + 3 [Oxidized NADPH---hemoprotein reductase] + 4 H2O (R05640, EC 1.14.14.154). Catalysed by sterol 14alpha-demethylase: CYP51A1 (138159879).
6. 4,4-Dimethyl-5alpha-cholesta-8,14,24-trien-3beta-ol <=> 14-Demethyllanosterol. 14-Demethyllanosterol + NADP+ <=> 4,4-Dimethyl-5alpha-cholesta-8,14,24-trien-3beta-ol + NADPH + H+ (R05639, EC 1.3.1.70). Catalysed by Delta14-sterol reductase: TM7SF2 (138144835); Delta14-sterol reductase (lamin-B receptor): LBR (138141751).
7. 14-Demethyllanosterol <=> 4alpha-Methylzymosterol-4-carboxylate. 14-Demethyllanosterol + 6 Ferrocytochrome b5 + 3 Oxygen + 6 H+ <=> 4alpha-Methylzymosterol-4-carboxylate + 6 Ferricytochrome b5 + 4 H2O (R07509, EC 1.14.18.9). Catalysed by methylsterol monooxygenase: MSMO1 (138168879).
8. 4alpha-Methylzymosterol-4-carboxylate <=> 3-Keto-4-methylzymosterol. 4alpha-Methylzymosterol-4-carboxylate + NADP+ <=> 3-Keto-4-methylzymosterol + NADPH + H+ + CO2 (R07494, EC 1.1.1.170). Catalysed by sterol-4alpha-carboxylate 3-dehydrogenase (decarboxylating): NSDHL (138142118).
9. 3-Keto-4-methylzymosterol <=> 4alpha-Methylzymosterol. 3-Keto-4-methylzymosterol + NADPH + H+ <=> 4alpha-Methylzymosterol + NADP+ (R07495, EC 1.1.1.270). Catalysed by 17beta-estradiol 17-dehydrogenase / 3beta-hydroxysteroid 3-dehydrogenase: HSD17B7 (138166208).
10. 4alpha-Methylzymosterol <=> 4alpha-Carboxy-5alpha-cholesta-8,24-dien-3beta-ol. 4alpha-Methylzymosterol + 6 Ferrocytochrome b5 + 3 Oxygen + 6 H+ <=> 4alpha-Carboxy-5alpha-cholesta-8,24-dien-3beta-ol + 6 Ferricytochrome b5 + 4 H2O (R12403, EC 1.14.18.9). Catalysed by methylsterol monooxygenase: MSMO1.
11. 4alpha-Carboxy-5alpha-cholesta-8,24-dien-3beta-ol <=> Zymosterone. 4alpha-Carboxy-5alpha-cholesta-8,24-dien-3beta-ol + NADP+ <=> Zymosterone + NADPH + H+ + CO2 (R12404, EC 1.1.1.170). Catalysed by sterol-4alpha-carboxylate 3-dehydrogenase (decarboxylating): NSDHL.
12. Zymosterone <=> Zymosterol. Zymosterone + NADPH + H+ <=> Zymosterol + NADP+ (R12405, EC 1.1.1.270). Catalysed by 17beta-estradiol 17-dehydrogenase / 3beta-hydroxysteroid 3-dehydrogenase: HSD17B7.
13. Zymosterol <=> Fecosterol. Reaction R04427. No gene is listed for this step.
14. Fecosterol => Episterol. Reaction R07497. No gene is listed for this step.
15. Episterol <=> 5-Dehydroepisterol. Episterol + 2 Ferrocytochrome b5 + Oxygen + 2 H+ <=> 5-Dehydroepisterol + 2 Ferricytochrome b5 + 2 H2O (R07491, EC 1.14.19.20). Catalysed by Delta7-sterol 5-desaturase: SC5D (138147555).
16. 5-Dehydroepisterol <=> Ergosta-5,7,22,24(28)-tetraen-3beta-ol. Reaction R07506. No gene is listed for this step.
17. Ergosta-5,7,22,24(28)-tetraen-3beta-ol <=> Ergosterol. Reaction R05641. No gene is listed for this step.
18. Ergosterol => Vitamin D2. Ergosterol + hn <=> Vitamin D2 (R03677). Non-enzymatic.

## Photorespiration (module M00532, partly present)
1. D-Ribulose 1,5-bisphosphate <=> 2-Phosphoglycolate + 3-Phospho-D-glycerate. Reaction R03140. No gene is listed for this step.
2. 2-Phosphoglycolate <=> Glycolate. 2-Phosphoglycolate + H2O <=> Glycolate + Orthophosphate (R01334, EC 3.1.3.18). Catalysed by phosphoglycolate phosphatase: PGP (138142148).
3. Glycolate + Oxygen <=> Glyoxylate + Hydrogen peroxide (R00475, EC 1.1.3.15). Catalysed by (S)-2-hydroxy-acid oxidase: HAO1 (138141880), HAO2 (138162785).
4. Hydrogen peroxide <=> Oxygen. 2 Hydrogen peroxide <=> Oxygen + 2 H2O (R00009, EC 1.11.1.6). Catalysed by catalase: CAT (138163825).
5. From the product of step 3: Glyoxylate + L-Glutamate <=> 2-Oxoglutarate + Glycine. Glycine + 2-Oxoglutarate <=> Glyoxylate + L-Glutamate (R00372, EC 2.6.1.44). Catalysed by alanine-glyoxylate transaminase / (R)-3-amino-2-methylpropionate-pyruvate transaminase: AGXT2 (138167365); alanine-glyoxylate transaminase / serine-glyoxylate transaminase / serine-pyruvate transaminase: AGXT (138157832).
  Alternative to step 5: Glyoxylate => Glycine. L-Alanine + Glyoxylate <=> Pyruvate + Glycine (R00369, EC 2.6.1.44). Catalysed by alanine-glyoxylate transaminase / (R)-3-amino-2-methylpropionate-pyruvate transaminase: AGXT2; alanine-glyoxylate transaminase / serine-glyoxylate transaminase / serine-pyruvate transaminase: AGXT.
6. Glycine <=> L-Serine. 5,10-Methylenetetrahydrofolate + Glycine + H2O <=> Tetrahydrofolate + L-Serine (R00945, EC 2.1.2.1). Catalysed by glycine hydroxymethyltransferase: 138154988, SHMT1 (138161081).
7. L-Serine + Glyoxylate <=> Hydroxypyruvate + Glycine (R00588, EC 2.6.1.45). Catalysed by alanine-glyoxylate transaminase / serine-glyoxylate transaminase / serine-pyruvate transaminase: AGXT.
8. Hydroxypyruvate <=> D-Glycerate. D-Glycerate + NAD+ <=> Hydroxypyruvate + NADH + H+ (R01388, EC 1.1.1.81). Catalysed by glyoxylate/hydroxypyruvate reductase: GRHPR (138158920). Alternatively: D-Glycerate + NADP+ <=> Hydroxypyruvate + NADPH + H+ (R01392, EC 1.1.1.79, 1.1.1.81). Catalysed by glyoxylate/hydroxypyruvate reductase: GRHPR.
9. D-Glycerate <=> 3-Phospho-D-glycerate. Reaction R01514. No gene is listed for this step.
10. From the product of step 7: Glycine <=> Ammonia. Glycine + Tetrahydrofolate + NAD+ <=> 5,10-Methylenetetrahydrofolate + Ammonia + CO2 + NADH + H+ (R01221, EC 1.4.1.27). Catalysed by glycine cleavage system P protein (glycine dehydrogenase): GLDC (138163221); dihydrolipoyl dehydrogenase: DLD (138176256); glycine cleavage system T protein (aminomethyltransferase): AMT (138167106); glycine cleavage system H protein: GCSH (138149205).

## Ornithine-ammonia cycle (module M00978, partly present)
1. Ammonia <=> L-Glutamine. ATP + L-Glutamate + Ammonia <=> ADP + Orthophosphate + L-Glutamine (R00253, EC 6.3.1.2). Catalysed by glutamine synthetase: GLUL (138150972).
2. L-Glutamine <=> Carbamoyl phosphate. 2 ATP + L-Glutamine + HCO3- + H2O <=> 2 ADP + Orthophosphate + L-Glutamate + Carbamoyl phosphate (R00575, EC 6.3.5.5). Catalysed by carbamoyl-phosphate synthase / aspartate carbamoyltransferase / dihydroorotase: CAD (138149134).
3. Carbamoyl phosphate <=> L-Citrulline. Carbamoyl phosphate + L-Ornithine <=> Orthophosphate + L-Citrulline (R01398, EC 2.1.3.3). Catalysed by ornithine carbamoyltransferase: OTC (138144354).
4. L-Citrulline <=> N-(L-Arginino)succinate. ATP + L-Citrulline + L-Aspartate <=> AMP + Diphosphate + N-(L-Arginino)succinate (R01954, EC 6.3.4.5). Catalysed by argininosuccinate synthase: ASS1 (138147114).
5. N-(L-Arginino)succinate <=> L-Arginine. N-(L-Arginino)succinate <=> Fumarate + L-Arginine (R01086, EC 4.3.2.1). Catalysed by argininosuccinate lyase: ASL (138162418).
6. L-Arginine <=> CO2 + Ammonia. Reaction R13308. No gene is listed for this step.

## Glyoxylate cycle (module M00012, partly present)
1. Acetyl-CoA + Oxaloacetate <=> Citrate. Citrate + CoA <=> Acetyl-CoA + H2O + Oxaloacetate (R00351, EC 2.3.3.1). Catalysed by citrate synthase: CS (138154553).
2. Citrate <=> cis-Aconitate. Citrate <=> cis-Aconitate + H2O (R01325, EC 4.2.1.3). Catalysed by aconitate hydratase: ACO1 (138163023), ACO2 (138169858).
3. cis-Aconitate <=> Isocitrate. Isocitrate <=> cis-Aconitate + H2O (R01900, EC 4.2.1.3). Catalysed by aconitate hydratase: ACO1, ACO2.
4. Isocitrate <=> Glyoxylate. Reaction R00479. No gene is listed for this step.
5. Acetyl-CoA + Glyoxylate => (S)-Malate. Reaction R00472 or R00473 then R10612. No gene is listed for this step.
6. (S)-Malate <=> Oxaloacetate. (S)-Malate + NAD+ <=> Oxaloacetate + NADH + H+ (R00342, EC 1.1.1.37). Catalysed by malate dehydrogenase: MDH1 (138146863); malate dehydrogenase: MDH2 (138162359).

## Further reactions
  Obtusifoliol <=> 4alpha-Methyl-5alpha-ergosta-8,14,24(28)-trien-3beta-ol. Obtusifoliol + 3 [Reduced NADPH---hemoprotein reductase] + 3 Oxygen <=> 4alpha-Methyl-5alpha-ergosta-8,14,24(28)-trien-3beta-ol + Formate + 3 [Oxidized NADPH---hemoprotein reductase] + 4 H2O (R05731, EC 1.14.14.154). Catalysed by sterol 14alpha-demethylase: CYP51A1.
  4alpha-Methyl-5alpha-ergosta-8,14,24(28)-trien-3beta-ol <=> 4alpha-Methylfecosterol. 4alpha-Methyl-5alpha-ergosta-8,14,24(28)-trien-3beta-ol + NADPH + H+ <=> 4alpha-Methylfecosterol + NADP+ (R07483, EC 1.3.1.70). Catalysed by Delta14-sterol reductase: TM7SF2.
  4alpha-Methylfecosterol <=> 24-Methylenelophenol (R07484, EC 5.3.3.5). Catalysed by cholestenol Delta-isomerase: EBP (138177162).
  Delta7-Avenasterol <=> 5-Dehydroavenasterol. Delta7-Avenasterol + 2 Ferrocytochrome b5 + Oxygen + 2 H+ <=> 5-Dehydroavenasterol + 2 Ferricytochrome b5 + 2 H2O (R07486, EC 1.14.19.20). Catalysed by Delta7-sterol 5-desaturase: SC5D.
  5-Dehydroavenasterol <=> Isofucosterol (R07487, EC 1.3.1.21). Catalysed by 7-dehydrocholesterol reductase: DHCR7 (138144960).
  5-Dehydroepisterol <=> 24-Methylenecholesterol (R07492, EC 1.3.1.21). Catalysed by 7-dehydrocholesterol reductase: DHCR7.
  OPC8-CoA <=> trans-2-Enoyl-OPC8-CoA. OPC8-CoA + FAD <=> trans-2-Enoyl-OPC8-CoA + FADH2 (R07888, EC 1.3.3.6). Catalysed by acyl-CoA oxidase: ACOX3 (138147983), ACOX1 (138152494).
  3-Oxo-OPC8-CoA <=> OPC6-CoA. OPC6-CoA + Acetyl-CoA <=> CoA + 3-Oxo-OPC8-CoA (R07891, EC 2.3.1.16). Catalysed by acetyl-CoA acyltransferase 1: ACAA1.
  OPC6-CoA <=> trans-2-Enoyl-OPC6-CoA. OPC6-CoA + FAD <=> trans-2-Enoyl-OPC6-CoA + FADH2 (R07892, EC 1.3.3.6). Catalysed by acyl-CoA oxidase: ACOX3, ACOX1.
  3-Oxo-OPC6-CoA <=> OPC4-CoA. OPC4-CoA + Acetyl-CoA <=> CoA + 3-Oxo-OPC6-CoA (R07895, EC 2.3.1.16). Catalysed by acetyl-CoA acyltransferase 1: ACAA1.
  OPC4-CoA <=> trans-2-Enoyl-OPC4-CoA. OPC4-CoA + FAD <=> trans-2-Enoyl-OPC4-CoA + FADH2 (R07896, EC 1.3.3.6). Catalysed by acyl-CoA oxidase: ACOX3, ACOX1.
  3-Oxo-OPC4-CoA <=> (+)-7-Isojasmonic acid CoA. (+)-7-Isojasmonic acid CoA + Acetyl-CoA <=> CoA + 3-Oxo-OPC4-CoA (R07899, EC 2.3.1.16). Catalysed by acetyl-CoA acyltransferase 1: ACAA1.
  3-Methyl-2-oxobutanoic acid <=> L-Valine. L-Valine + 2-Oxoglutarate <=> 3-Methyl-2-oxobutanoic acid + L-Glutamate (R01214, EC 2.6.1.42). Catalysed by branched-chain amino acid aminotransferase: 138175790.
  (S)-3-Methyl-2-oxopentanoic acid <=> L-Isoleucine. L-Isoleucine + 2-Oxoglutarate <=> (S)-3-Methyl-2-oxopentanoic acid + L-Glutamate (R02199, EC 2.6.1.42). Catalysed by branched-chain amino acid aminotransferase: 138175790.
  L-Glutamate <=> L-Glutamyl-tRNA(Glu). tRNA(Glu) + L-Glutamate + ATP <=> L-Glutamyl-tRNA(Glu) + Diphosphate + AMP (R05578, EC 6.1.1.17). Catalysed by glutamyl-tRNA synthetase: EARS2 (138162257); bifunctional glutamyl/prolyl-tRNA synthetase: EPRS1 (138144633).
  Riboflavin <=> FMN. ATP + Riboflavin <=> ADP + FMN (R00549, EC 2.7.1.26). Catalysed by riboflavin kinase: RFK (138158559).
  FMN <=> FAD. ATP + FMN <=> Diphosphate + FAD (R00161, EC 2.7.7.2). Catalysed by FAD synthetase: FLAD1 (138153664).
  4-Hydroxybenzoate + all-trans-Polyprenyl diphosphate <=> 4-Hydroxy-3-polyprenylbenzoate. all-trans-Polyprenyl diphosphate + 4-Hydroxybenzoate <=> 4-Hydroxy-3-polyprenylbenzoate + Diphosphate (R05000, EC 2.5.1.39). Catalysed by 4-hydroxybenzoate polyprenyltransferase: COQ2 (138164425).
  2-Methoxy-6-all-trans-polyprenyl-1,4-benzoquinol <=> 5-Methoxy-2-methyl-3-(all-trans-polyprenyl)benzene-1,4-diol. S-Adenosyl-L-methionine + 2-Methoxy-6-all-trans-polyprenyl-1,4-benzoquinol <=> S-Adenosyl-L-homocysteine + 5-Methoxy-2-methyl-3-(all-trans-polyprenyl)benzene-1,4-diol (R09737, EC 2.1.1.201). Catalysed by 2-methoxy-6-polyprenyl-1,4-benzoquinol methylase: COQ5 (138156414).
  D-Fructose 6-phosphate <=> D-Mannose 6-phosphate. D-Mannose 6-phosphate <=> D-Fructose 6-phosphate (R00772, EC 5.3.1.8). Catalysed by mannose-6-phosphate isomerase: MPI (138148474).
  D-Mannose 6-phosphate <=> D-Mannose 1-phosphate (R01818, EC 5.4.2.8). Catalysed by phosphomannomutase: PMM2 (138159305), PMM1 (138169851).
  D-Mannose 1-phosphate <=> GDP-mannose. GTP + D-Mannose 1-phosphate <=> Diphosphate + GDP-mannose (R00885, EC 2.7.7.13). Catalysed by mannose-1-phosphate guanylyltransferase: GMPPB (138167086), GMPPA (138174316).
  L-Galactose <=> L-Galactono-1,4-lactone. L-Galactose + NAD+ <=> L-Galactono-1,4-lactone + NADH + H+ (R07675, EC 1.1.1.122). Catalysed by D-threo-aldose 1-dehydrogenase: HSD17B14 (138173364).
  L-Methionine <=> S-Adenosyl-L-methionine. Orthophosphate + Diphosphate + S-Adenosyl-L-methionine <=> ATP + L-Methionine + H2O (R00177, EC 2.5.1.6). Catalysed by S-adenosylmethionine synthetase: MAT1A (138146453), MAT2A (138171557), MAT2B (138172689).
  L-Tryptophan <=> Tryptamine. L-Tryptophan <=> Tryptamine + CO2 (R00685, EC 4.1.1.105, 4.1.1.28). Catalysed by aromatic-L-amino-acid/L-tryptophan decarboxylase: DDC (138158369).
  Amylose <=> Starch (R02110, EC 2.4.1.18). Catalysed by 1,4-alpha-glucan branching enzyme: GBE1 (138165554).
  L-Aspartate <=> beta-Alanine. L-Aspartate <=> beta-Alanine + CO2 (R00489, EC 4.1.1.11, 4.1.1.15). Catalysed by glutamate decarboxylase: GAD1 (138155430), GAD2 (138159953), 138171308; sulfinoalanine decarboxylase / aspartate 1-decarboxylase: GADL1 (138161714).
  dTDP-glucose <=> dTDP-4-oxo-6-deoxy-D-glucose. dTDP-glucose <=> dTDP-4-oxo-6-deoxy-D-glucose + H2O (R06513, EC 4.2.1.46). Catalysed by dTDP-glucose 4,6-dehydratase: TGDS (138145679).
  Phenylpyruvate <=> L-Phenylalanine. L-Phenylalanine + 2-Oxoglutarate <=> Phenylpyruvate + L-Glutamate (R00694, EC 2.6.1.1, 2.6.1.5). Catalysed by tyrosine aminotransferase: TAT (138160744); aspartate aminotransferase, cytoplasmic: GOT1 (138145545), GOT1L1 (138151836); aspartate aminotransferase, mitochondrial: GOT2 (138160833).
  trans,trans-Farnesyl diphosphate <=> ditrans,polycis-Polyprenyl diphosphate. trans,trans-Farnesyl diphosphate + n Isopentenyl diphosphate <=> ditrans,polycis-Polyprenyl diphosphate + n Diphosphate (R05556, EC 2.5.1.87). Catalysed by ditrans,polycis-polyprenyl diphosphate synthase: DHDDS (138154575); dehydrodolichyl diphosphate syntase complex subunit NUS1: NUS1 (138152903).
  trans,trans-Farnesyl diphosphate <=> all-trans-Decaprenyl diphosphate. trans,trans-Farnesyl diphosphate + 7 Isopentenyl diphosphate <=> all-trans-Decaprenyl diphosphate + 7 Diphosphate (R09249, EC 2.5.1.91). Catalysed by decaprenyl-diphosphate synthase subunit 1: PDSS1 (138159964); decaprenyl-diphosphate synthase subunit 2: PDSS2 (138152988).
  trans,trans-Farnesyl diphosphate <=> S-Farnesyl protein. trans,trans-Farnesyl diphosphate + Protein-cysteine <=> S-Farnesyl protein + Diphosphate (R09844, EC 2.5.1.58). Catalysed by protein farnesyltransferase subunit beta: FNTB (138156891); protein farnesyltransferase/geranylgeranyltransferase type-1 subunit alpha: FNTA (138152073).
  S-Farnesyl protein <=> Protein C-terminal S-farnesyl-L-cysteine. S-Farnesyl protein + H2O <=> Protein C-terminal S-farnesyl-L-cysteine + Peptide (R09845, EC 3.4.24.84). Catalysed by STE24 endopeptidase: ZMPSTE24 (138146286); intramembrane prenyl-peptidase: RCE1 (138144905).
  Protein C-terminal S-farnesyl-L-cysteine <=> Protein C-terminal S-farnesyl-L-cysteine methyl ester. S-Adenosyl-L-methionine + Protein C-terminal S-farnesyl-L-cysteine <=> S-Adenosyl-L-homocysteine + Protein C-terminal S-farnesyl-L-cysteine methyl ester (R04496, EC 2.1.1.100). Catalysed by protein-S-isoprenylcysteine O-methyltransferase: ICMT (138154354).
  Farnesylcysteine <=> 2-trans,6-trans-Farnesal. Farnesylcysteine + Oxygen + H2O <=> 2-trans,6-trans-Farnesal + L-Cysteine + Hydrogen peroxide (R09562, EC 1.8.3.5, 1.8.3.6). Catalysed by prenylcysteine oxidase / farnesylcysteine lyase: PCYOX1 (138146798).
  Lanosterol <=> 4,4-Dimethyl-5alpha-cholesta-8,14,24-trien-3beta-ol. Lanosterol + 6 Reduced ferredoxin + 6 H+ + 3 Oxygen <=> 4,4-Dimethyl-5alpha-cholesta-8,14,24-trien-3beta-ol + Formate + 6 Oxidized ferredoxin + 4 H2O (R12323, EC 1.14.15.36). Catalysed by sterol 14alpha-demethylase: CYP51A1.
  Acyl-carrier protein + Malonyl-CoA <=> Malonyl-[acyl-carrier protein]. Malonyl-CoA + Acyl-carrier protein <=> CoA + Malonyl-[acyl-carrier protein] (R01626, EC 2.3.1.39). Catalysed by [acyl-carrier-protein] S-malonyltransferase: MCAT (138173028).
  Acetyl-CoA + Oxaloacetate <=> Citrate. ATP + Citrate + CoA <=> ADP + Orthophosphate + Acetyl-CoA + Oxaloacetate (R00352, EC 2.3.3.8). Catalysed by ATP citrate (pro-S)-lyase: ACLY (138145986).
  Acetyl-CoA <=> Malonyl-CoA. ATP + Acetyl-CoA + HCO3- <=> ADP + Orthophosphate + Malonyl-CoA (R00742, EC 6.4.1.2). Catalysed by acetyl-CoA carboxylase / biotin carboxylase 2: ACACB (138156520); acetyl-CoA carboxylase / biotin carboxylase 1: ACACA (138153756).
  Acetaldehyde <=> Acetate. Acetaldehyde + NAD+ + H2O <=> Acetate + NADH + H+ (R00710, EC 1.2.1.3). Catalysed by aldehyde dehydrogenase (NAD+): ALDH2 (138156549), ALDH1B1 (138159168), ALDH3A2 (138162443), ALDH16A1 (138173336); aldehyde dehydrogenase family 9 member A1: ALDH9A1 (138166217); aldehyde dehydrogenase family 7 member A1: ALDH7A1 (138161340).
  Acetate <=> Acetyl-CoA. ATP + Acetate + CoA <=> AMP + Diphosphate + Acetyl-CoA (R00235, EC 6.2.1.1). Catalysed by acetyl-CoA synthetase: ACSS1 (138151942), ACSS2 (138153428).
  Propanoyl-CoA + Acetyl-CoA <=> 2-Methylacetoacetyl-CoA. Propanoyl-CoA + Acetyl-CoA <=> CoA + 2-Methylacetoacetyl-CoA (R00927, EC 2.3.1.16). Catalysed by acetyl-CoA acyltransferase 2: ACAA2; acetyl-CoA acyltransferase: HADHB; acetyl-CoA acyltransferase 1: ACAA1.
  cis-beta-D-Glucosyl-2-hydroxycinnamate <=> cis-2-Hydroxycinnamate. cis-beta-D-Glucosyl-2-hydroxycinnamate + H2O <=> cis-2-Hydroxycinnamate + D-Glucose (R04998, EC 3.2.1.21). Catalysed by beta-glucosidase: 138146920.
  Acetaldehyde <=> Acetate. Acetaldehyde + NADP+ + H2O <=> Acetate + NADPH + H+ (R00711, EC 1.2.1.5). Catalysed by aldehyde dehydrogenase (NAD(P)+): 138144929, ALDH3B1 (138144931).
  Very-long-chain acyl-CoA + Malonyl-CoA <=> Very-long-chain 3-oxoacyl-CoA. Very-long-chain acyl-CoA + Malonyl-CoA <=> Very-long-chain 3-oxoacyl-CoA + CO2 + CoA (R10825, EC 2.3.1.199). Catalysed by elongation of very long chain fatty acids protein 6: ELOVL6 (138166681); elongation of very long chain fatty acids protein 2: ELOVL2 (138173484); elongation of very long chain fatty acids protein 5: ELOVL5 (138148006); elongation of very long chain fatty acids protein 3: ELOVL3 (138169403); elongation of very long chain fatty acids protein 4: ELOVL4 (138145347); elongation of very long chain fatty acids protein 7: ELOVL7 (138167463).
  Malonyl-CoA <=> Dodecanoyl-[acyl-carrier protein]. Malonyl-CoA + Acetyl-CoA <=> Dodecanoyl-[acyl-carrier protein] (R11671). Catalysed by [acyl-carrier-protein] S-malonyltransferase: MCAT.
  4-Hydroxybenzoate + all-trans-Nonaprenyl diphosphate <=> 3-Nonaprenyl-4-hydroxybenzoate. all-trans-Nonaprenyl diphosphate + 4-Hydroxybenzoate <=> Diphosphate + 3-Nonaprenyl-4-hydroxybenzoate (R07273, EC 2.5.1.39). Catalysed by 4-hydroxybenzoate polyprenyltransferase: COQ2.
  (9Z,12Z,15Z)-Octadecatrienoic acid <=> Stearidonic acid. (9Z,12Z,15Z)-Octadecatrienoic acid + Reduced acceptor + Oxygen <=> Stearidonic acid + Acceptor + 2 H2O (R07861, EC 1.14.19.-). Catalysed by acyl-CoA 6-desaturase (Delta-6 desaturase): FADS2 (138177365).
  L-Aspartate <=> Oxaloacetate. L-Aspartate + 2-Oxoglutarate <=> Oxaloacetate + L-Glutamate (R00355, EC 2.6.1.1). Catalysed by aspartate aminotransferase, cytoplasmic: GOT1, GOT1L1; aspartate aminotransferase, mitochondrial: GOT2.
  Pyruvate <=> Phosphoenolpyruvate. ATP + Pyruvate <=> ADP + Phosphoenolpyruvate (R00200, EC 2.7.1.40). Catalysed by pyruvate kinase: PKM (138145603); pyruvate kinase isozymes R/L: PKLR (138153729).
  Pyruvate <=> Acetyl-CoA. Pyruvate + CoA + NAD+ <=> Acetyl-CoA + CO2 + NADH + H+ (R00209, EC 1.2.1.104). Catalysed by pyruvate dehydrogenase E1 component subunit alpha: PDHA1 (138142390), 138150874; pyruvate dehydrogenase E1 component subunit beta: PDHB (138158173); dihydrolipoyl dehydrogenase: DLD; pyruvate dehydrogenase E2 component (dihydrolipoyllysine-residue acetyltransferase): DLAT (138155252).
  Oxaloacetate <=> Phosphoenolpyruvate. GTP + Oxaloacetate <=> GDP + Phosphoenolpyruvate + CO2 (R00431, EC 4.1.1.32). Catalysed by phosphoenolpyruvate carboxykinase (GTP): PCK1 (138149449), PCK2 (138168914).
  Oxaloacetate <=> Phosphoenolpyruvate. ITP + Oxaloacetate <=> IDP + Phosphoenolpyruvate + CO2 (R00726, EC 4.1.1.32). Catalysed by phosphoenolpyruvate carboxykinase (GTP): PCK1, PCK2.
  Sinapyl alcohol <=> Syringyl lignin (R03919, EC 1.11.1.7). Catalysed by peroxiredoxin 6: PRDX6 (138144217).
  3,4-Dihydroxy-L-phenylalanine <=> Dopamine. 3,4-Dihydroxy-L-phenylalanine <=> Dopamine + CO2 (R02080, EC 4.1.1.28). Catalysed by aromatic-L-amino-acid/L-tryptophan decarboxylase: DDC.
  Dopamine <=> 3,4-Dihydroxyphenylacetaldehyde. Dopamine + H2O + Oxygen <=> 3,4-Dihydroxyphenylacetaldehyde + Ammonia + Hydrogen peroxide (R04300, EC 1.4.3.21, 1.4.3.4). Catalysed by monoamine oxidase: MAOA (138144436), MAOB (138144441); primary-amine oxidase: 138145931, AOC2 (138145933).
  L-Tyrosine <=> 3-(4-Hydroxyphenyl)pyruvate. L-Tyrosine + H2O + Oxygen <=> 3-(4-Hydroxyphenyl)pyruvate + Ammonia + Hydrogen peroxide (R00729, EC 1.4.3.2). Catalysed by L-amino-acid oxidase: 138146177.
  L-Tyrosine <=> 3,4-Dihydroxy-L-phenylalanine. L-Tyrosine + Oxygen <=> 3,4-Dihydroxy-L-phenylalanine + H2O (R00731, EC 1.14.18.1). Catalysed by tyrosinase: TYR (138148355).
  L-Tyrosine <=> 3-(4-Hydroxyphenyl)pyruvate. L-Tyrosine + 2-Oxoglutarate <=> 3-(4-Hydroxyphenyl)pyruvate + L-Glutamate (R00734, EC 2.6.1.1, 2.6.1.5). Catalysed by tyrosine aminotransferase: TAT; aspartate aminotransferase, cytoplasmic: GOT1, GOT1L1; aspartate aminotransferase, mitochondrial: GOT2.
  L-Tyrosine <=> Tyramine. L-Tyrosine <=> Tyramine + CO2 (R00736, EC 4.1.1.28). Catalysed by aromatic-L-amino-acid/L-tryptophan decarboxylase: DDC.
  Tyramine <=> Dopamine. Tyramine + Oxygen + NADH + H+ <=> Dopamine + NAD+ + H2O (R02383, EC 1.14.18.1). Catalysed by tyrosinase: TYR.
  L-Tyrosine <=> 3,4-Dihydroxy-L-phenylalanine. L-Tyrosine + Tetrahydrobiopterin + Oxygen <=> 3,4-Dihydroxy-L-phenylalanine + 4a-Hydroxytetrahydrobiopterin (R07212, EC 1.14.16.2). Catalysed by tyrosine 3-monooxygenase: TH (138176513).
  Coniferyl alcohol <=> Guaiacyl lignin (R02596, EC 1.11.1.7). Catalysed by peroxiredoxin 6: PRDX6.
  4-Coumaryl alcohol <=> p-Hydroxyphenyl lignin (R04007, EC 1.11.1.7). Catalysed by peroxiredoxin 6: PRDX6.
  Dimethylallyl diphosphate <=> tRNA containing 6-isopentenyladenosine. Dimethylallyl diphosphate + tRNA adenine <=> Diphosphate + tRNA containing 6-isopentenyladenosine (R01122, EC 2.5.1.75). Catalysed by tRNA dimethylallyltransferase: TRIT1 (138146263).
  Menaquinone <=> Menaquinol. Menaquinone + H+ + NADH <=> Menaquinol + NAD+ (R02964, EC 1.6.5.2). Catalysed by NAD(P)H dehydrogenase (quinone): NQO1 (138159263).
  Menaquinol <=> 2,3-Epoxymenaquinone. 2,3-Epoxymenaquinone + Gla protein + H2O <=> Menaquinol + Gla protein precursor + CO2 + Oxygen (R09991, EC 4.1.1.90). Catalysed by vitamin K-dependent gamma-carboxylase: GGCX (138171556).
  Menaquinone <=> 2,3-Epoxymenaquinone. 2,3-Epoxymenaquinone + Dithiothreitol <=> Menaquinone + Oxidized dithiothreitol + H2O (R09992, EC 1.17.4.4). Catalysed by vitamin-K-epoxide reductase (warfarin-sensitive): VKORC1 (138158574), VKORC1L1 (138162414).
  Phylloquinol <=> Phylloquinone. Phylloquinone + NADH + H+ <=> Phylloquinol + NAD+ (R03816, EC 1.6.5.2). Catalysed by NAD(P)H dehydrogenase (quinone): NQO1.
  Phylloquinone <=> Vitamin K1 epoxide. Phylloquinone + Oxidized dithiothreitol + H2O <=> Vitamin K1 epoxide + Dithiothreitol (R03511, EC 1.17.4.4). Catalysed by vitamin-K-epoxide reductase (warfarin-sensitive): VKORC1, VKORC1L1.
  Phylloquinol <=> Vitamin K1 epoxide. Gla protein + Vitamin K1 epoxide + H2O <=> Gla protein precursor + Phylloquinol + CO2 + Oxygen (R05144, EC 4.1.1.90). Catalysed by vitamin K-dependent gamma-carboxylase: GGCX.
  L-Histidine <=> Histamine. L-Histidine <=> Histamine + CO2 (R01167, EC 4.1.1.22). Catalysed by histidine decarboxylase: HDC (138168492).
  2-Oxoglutarate <=> Succinyl-CoA. 2-Oxoglutarate + CoA + NAD+ <=> Succinyl-CoA + CO2 + NADH + H+ (R08549, EC 1.2.1.105). Catalysed by 2-oxoglutarate dehydrogenase E1 component: OGDHL (138145569), OGDH (138149053); dihydrolipoyl dehydrogenase: DLD; 2-oxoglutarate dehydrogenase E2 component (dihydrolipoamide succinyltransferase): DLST (138164420).
  L-Glutamate <=> L-Glutamyl 5-phosphate. ATP + L-Glutamate <=> ADP + L-Glutamyl 5-phosphate (R00239, EC 2.7.2.11). Catalysed by delta-1-pyrroline-5-carboxylate synthetase: ALDH18A1 (138145494).
  L-Glutamate <=> N-Acetyl-L-glutamate. Acetyl-CoA + L-Glutamate <=> CoA + N-Acetyl-L-glutamate (R00259, EC 2.3.1.1). Catalysed by N-acetylglutamate synthase: NAGS (138143188).
  Uroporphyrinogen I <=> Coproporphyrinogen I. Uroporphyrinogen I <=> Coproporphyrinogen I + 4 CO2 (R04972, EC 4.1.1.37). Catalysed by uroporphyrinogen decarboxylase: 138165040.
  Coproporphyrinogen III <=> Coproporphyrin III. Coproporphyrinogen III + 3 Oxygen <=> Coproporphyrin III + 3 Hydrogen peroxide (R04178, EC 1.3.3.15). Catalysed by protoporphyrinogen/coproporphyrinogen III oxidase: PPOX.
  Heme <=> Biliverdin. Heme + 3 [Reduced NADPH---hemoprotein reductase] + 3 Oxygen <=> Biliverdin + CO + Fe2+ + 3 [Oxidized NADPH---hemoprotein reductase] + 3 H2O (R00311, EC 1.14.14.18). Catalysed by heme oxygenase 1: HMOX1 (138156624).
  Heme <=> Heme O. Heme + H2O + trans,trans-Farnesyl diphosphate <=> Heme O + Diphosphate (R07411, EC 2.5.1.141). Catalysed by heme o synthase: COX10 (138152719).
  Heme O <=> Heme A. Heme O + H2O + 2 Acceptor <=> Heme A + 2 Reduced acceptor (R07412, EC 1.17.99.9). Catalysed by heme a synthase: COX15 (138145547).
  3-Phospho-D-glycerate <=> 3-Phospho-D-glyceroyl phosphate. ATP + 3-Phospho-D-glycerate <=> ADP + 3-Phospho-D-glyceroyl phosphate (R01512, EC 2.7.2.3). Catalysed by phosphoglycerate kinase: PGK1 (138141709), 138153061.
  3-Phospho-D-glycerate <=> 3-Phosphonooxypyruvate. 3-Phospho-D-glycerate + NAD+ <=> 3-Phosphonooxypyruvate + NADH + H+ (R01513, EC 1.1.1.95). Catalysed by D-3-phosphoglycerate dehydrogenase / 2-oxoglutarate reductase: PHGDH (138162781).
  L-Serine <=> Pyruvate. L-Serine <=> Pyruvate + Ammonia (R00220, EC 4.3.1.17, 4.3.1.19). Catalysed by threonine dehydratase: 138146484; L-serine/L-threonine ammonia-lyase: 138156397, SDSL (138156506).
  L-Serine <=> O-Phospho-L-serine. O-Phospho-L-serine + H2O <=> L-Serine + Orthophosphate (R00582, EC 3.1.3.3). Catalysed by phosphoserine phosphatase: PSPH (138162410).
  O-Phospho-L-serine <=> 3-Phosphonooxypyruvate. O-Phospho-L-serine + 2-Oxoglutarate <=> 3-Phosphonooxypyruvate + L-Glutamate (R04173, EC 2.6.1.52). Catalysed by phosphoserine aminotransferase: PSAT1 (138175152).
  L-Serine <=> L-Cysteine. L-Serine + Hydrogen sulfide <=> L-Cysteine + H2O (R00891, EC 4.2.1.22). Catalysed by cystathionine beta-synthase: CBS (138151368).
  L-Serine <=> L-Cystathionine. L-Serine + L-Homocysteine <=> L-Cystathionine + H2O (R01290, EC 4.2.1.22). Catalysed by cystathionine beta-synthase: CBS.
  L-Cystathionine <=> L-Homocysteine. L-Cystathionine + H2O <=> L-Homocysteine + Ammonia + Pyruvate (R01286, EC 4.4.1.13). Catalysed by kynurenine---oxoglutarate transaminase / cysteine-S-conjugate beta-lyase / glutamine---phenylpyruvate transaminase: 138147148, KYAT3 (138166050).
  L-Homocysteine <=> L-Methionine. 5-Methyltetrahydrofolate + L-Homocysteine <=> Tetrahydrofolate + L-Methionine (R00946, EC 2.1.1.13). Catalysed by 5-methyltetrahydrofolate--homocysteine methyltransferase: MTR (138143258).
  2-Oxo-5-methylthiopentanoic acid <=> Homomethionine. 2-Oxo-5-methylthiopentanoic acid + L-Amino acid <=> Homomethionine + 2-Oxo acid (R08622, EC 2.6.1.-). Catalysed by branched-chain amino acid aminotransferase: 138175790.
  L-Homocysteine <=> L-Methionine. Betaine + L-Homocysteine <=> N,N-Dimethylglycine + L-Methionine (R02821, EC 2.1.1.5). Catalysed by betaine-homocysteine S-methyltransferase: 138167435.
  L-Homocysteine <=> L-Methionine. S-Methyl-L-methionine + L-Homocysteine <=> 2 L-Methionine (R11063, EC 2.1.1.10). Catalysed by homocysteine S-methyltransferase: BHMT2 (138167433).
  D-Glycerate <=> 2-Phospho-D-glycerate. D-Glycerate + ATP <=> 2-Phospho-D-glycerate + ADP (R08572, EC 2.7.1.165). Catalysed by glycerate 2-kinase: GLYCTK (138167016).
  2-Phospho-D-glycerate <=> Phosphoenolpyruvate. 2-Phospho-D-glycerate <=> Phosphoenolpyruvate + H2O (R00658, EC 4.2.1.11). Catalysed by enolase 1/2/3: 138154205; enolase 4: ENO4 (138169517).
  2-Phospho-D-glycerate <=> 3-Phospho-D-glycerate (R01518, EC 5.4.2.11). Catalysed by 2,3-bisphosphoglycerate-dependent phosphoglycerate mutase: 138156823; bisphosphoglycerate/phosphoglycerate mutase: BPGM (138160623).
  Ammonia <=> L-Glutamine. L-Glutamine + H2O <=> L-Glutamate + Ammonia (R00256, EC 3.5.1.2, 6.3.5.5). Catalysed by glutaminase: GLS (138147614), GLS2 (138154685); carbamoyl-phosphate synthase / aspartate carbamoyltransferase / dihydroorotase: CAD.
  L-Proline <=> (S)-1-Pyrroline-5-carboxylate. L-Proline + NAD+ <=> (S)-1-Pyrroline-5-carboxylate + NADH + H+ (R01248, EC 1.5.1.2). Catalysed by pyrroline-5-carboxylate reductase: PYCR1 (138142921), PYCR2 (138146967), PYCR3 (138167957).
  L-Proline <=> (S)-1-Pyrroline-5-carboxylate. L-Proline + NADP+ <=> (S)-1-Pyrroline-5-carboxylate + NADPH + H+ (R01251, EC 1.5.1.2). Catalysed by pyrroline-5-carboxylate reductase: PYCR1, PYCR2, PYCR3.
  L-Proline <=> (S)-1-Pyrroline-5-carboxylate. L-Proline + Quinone <=> (S)-1-Pyrroline-5-carboxylate + Hydroquinone (R01253, EC 1.5.5.2). Catalysed by proline dehydrogenase: PRODH (138171403).
  ATP + Glycerol <=> ADP + sn-Glycerol 3-phosphate (R00847, EC 2.7.1.30). Catalysed by glycerol kinase: GK (138144318).
  ATP + Glycerone <=> ADP + Glycerone phosphate (R01011, EC 2.7.1.29). Catalysed by triose/dihydroxyacetone kinase / FAD-AMP lyase (cyclizing): TKFC (138177370).
  ADP <=> ATP. ATP + H2O <=> ADP + Orthophosphate (R00086, EC 3.6.1.15, 3.6.1.5, 3.6.1.-). Catalysed by adenosinetriphosphatase: ENTPD2 (138176718); apyrase: ENTPD1 (138145497), 138149647, ENTPD3 (138161732), 138176690; nucleoside-triphosphatase: NTPCR (138143626).
  ATP + 1-Acylglycerol <=> ADP + 1-Acyl-sn-glycerol 3-phosphate (R02757, EC 2.7.1.94). Catalysed by acylglycerol kinase: AGK (138160679).
  Links 1-Acylglycerol and Glycerol. 1-Acylglycerol + H2O <=> Glycerol + Fatty acid (R01351, EC 3.1.1.23). Catalysed by acylglycerol lipase: MGLL (138157991); abhydrolase domain-containing protein 16A: ABHD16A (138149974).
  Links Glycerol and D-Glyceraldehyde. Glycerol + NAD+ <=> D-Glyceraldehyde + NADH + H+ (R01036, EC 1.1.1.21). Catalysed by aldehyde reductase: 138160620.
  Links D-Glyceraldehyde and D-Glycerate. D-Glyceraldehyde + NAD+ + H2O <=> D-Glycerate + NADH + H+ (R01752, EC 1.2.1.3). Catalysed by aldehyde dehydrogenase (NAD+): ALDH2, ALDH1B1, ALDH3A2, ALDH16A1; aldehyde dehydrogenase family 9 member A1: ALDH9A1; aldehyde dehydrogenase family 7 member A1: ALDH7A1.
  Links Glycerol and Triacylglycerol. Glycerol + Fatty acid <=> Triacylglycerol (R01350, EC 3.1.1.34). Catalysed by lipoprotein lipase: LPL (138152064).
